Cardiolipin Biosynthesis CL(13:0/19:0/20:0/i-24:0) (SMP0195740)

Organism: Homo sapiens
Category: Metabolite Pathway / Metabolic

Summary:
Cardiolipin (CL) is an important component of the inner mitochondrial membrane where it constitutes about 20% of the total lipid composition. It is essential for the optimal function of numerous enzymes that are involved in mitochondrial energy metabolism (Wikipedia). Cardiolipin biosynthesis occurs mainly in the mitochondria, but there also exists an alternative synthesis route for CDP-diacylglycerol that takes place in the endoplasmic reticulum. This second route may supplement this pathway. All membrane-localized enzymes are coloured dark green in the image. First, dihydroxyacetone phosphate (or glycerone phosphate) from glycolysis is used by the cytosolic enzyme glycerol-3-phosphate dehydrogenase [NAD(+)] to synthesize sn-glycerol 3-phosphate. Second, the mitochondrial outer membrane enzyme glycerol-3-phosphate acyltransferase esterifies an acyl-group to the sn-1 position of sn-glycerol 3-phosphate to form 1-acyl-sn-glycerol 3-phosphate (lysophosphatidic acid or LPA). Third, the enzyme 1-acyl-sn-glycerol-3-phosphate acyltransferase converts LPA into phosphatidic acid (PA or 1,2-diacyl-sn-glycerol 3-phosphate) by esterifying an acyl-group to the sn-2 position of the glycerol backbone. PA is then transferred to the inner mitochondrial membrane to continue cardiolipin synthesis. Fourth, magnesium-dependent phosphatidate cytidylyltransferase catalyzes the conversion of PA into CDP-diacylglycerol. Fifth, CDP-diacylglycerol--glycerol-3-phosphate 3-phosphatidyltransferase synthesizes phosphatidylglycerophosphate (PGP). Sixth, phosphatidylglycerophosphatase and protein-tyrosine phosphatase dephosphorylates PGP to form phosphatidylglycerol (PG). Last, cardiolipin synthase catalyzes the synthesis of cardiolipin by transferring a phosphatidyl group from a second CDP-diacylglycerol to PG. It requires a divalent metal cation cofactor.

References:
PMID 16678169, PMID 21173190, PMID 22409430, PMID 16460752, PMID 24549054, PMID 7772607, PMID 14702039, PMID 17974005